Cell wall biosynthesis in Klebsiella pneumoniae ATCC BAA 1705
Subsystem of AGORA2 Klebsiella pneumoniae ATCC BAA 1705, a genome-scale metabolic model of Klebsiella pneumoniae ATCC BAA 1705, version 2.01. It holds 42 reactions and 43 genes.
Reactions are grouped by the subsystem they have in other AGORA2 strains.

- CMP + 2 H+ + Plasmenylethanolamine <=> 1-Alkenyl-2-acylglycerol + CDP-ethanolamine(1-) in the cytoplasm. R07384, encoded by KPBAA1705_RS12790 or WP_002888562.1.
- Ethanolamine => Acetaldehyde + Ammonium in the cytoplasm. Ethanolamine ammonia-lyase (EC 4.3.1.7), encoded by KPBAA1705_RS25805 or KPBAA1705_RS17945 or KPBAA1705_RS25800 or KPBAA1705_RS17950 or WP_004150804.1 or KPBAA1705_RS18265.
- Ethanolamine + phosphate => (2-Aminoethyl)phosphonate + Hydrogen peroxide in the cytoplasm. Ethanolamine phosphorylase (EC 4.99.1.-), encoded by KPBAA1705_RS10910 or KPBAA1705_RS25090 or KPBAA1705_RS25405.
- Acetyl-CoA + D-Glucosamine 1-phosphate => N-Acetyl-D-glucosamine 1-phosphate + CoA + H+ in the cytoplasm. glucosamine-1-phosphate N-acetyltransferase (EC 2.3.1.157), encoded by 1276652.3.2795_5_4.peg.
- ATP + Ammonium + Undecaprenyl-diphospho-N-acetylmuramoyl-(N-acetylglucosamine)-L-alanyl-D-glutamyl-L-lysyl-D-alanyl-D-alanine => ADP + H+ + phosphate + Undecaprenyl-diphospho-N-acetylmuramoyl-(N-acetylglucosamine)-L-alanyl-D-glutaminyl-L-lysyl-D-alanyl-D-alanine in the cytoplasm. glutamine synthetase (uaaAgld) (EC 6.3.1.2), encoded by KPBAA1705_RS04950.
- Glycerol 3-phosphate + fa6coa,Iso-C16:0 CoA Isohexadecanoyl-CoA <=> 1-hexadecanoyl-sn-glycerol 3-phosphate + CoA in the cytoplasm. Hexadecanoyl(palmitoyl)-glycerol-3-phosphate O-acyltransferase, encoded by WP_002916866.1 or KPBAA1705_RS16545 or (KPBAA1705_RS23485 and KPBAA1705_RS0128030).
- D-Glucosamine 1-phosphate <=> D-Glucosamine 6-phosphate in the cytoplasm. phosphoglucosamine mutase (EC 5.4.2.10), encoded by 1276652.3.952_3.peg.
- Glycerol 3-phosphate + Stearoyl-CoA (n-C18:0CoA) => 1-octadecanoyl-sn-glycerol 3-phosphate + CoA in the cytoplasm. Stearoyl-glycerol-3-phosphate O-acyltransferase, encoded by WP_002916866.1 or KPBAA1705_RS16545 or (KPBAA1705_RS0128030 and KPBAA1705_RS23485).
- Glycerol 3-phosphate + Tetradecanoyl-CoA (n-C14:0CoA) <=> 1-tetradecanoyl-sn-glycerol 3-phosphate + CoA in the cytoplasm. Tetradecanoyl-CoA(myristoyl)-glycerol-3-phosphate O-acyltransferase, encoded by WP_002916866.1 or KPBAA1705_RS16545 or (KPBAA1705_RS23485 and KPBAA1705_RS0128030).
- dTDP-4-dehydro-6-deoxy-alpha-D-glucose(2-) + L-glutamate => 2-Oxoglutarate + dTDP-4-amino-4,6-dideoxy-D-galactose in the cytoplasm. dTDP-4-amino-4,6-dideoxy-D-glucose transaminase (EC 2.6.1.59), encoded by KPBAA1705_RS02435.
- Acetyl-CoA + dTDP-4-amino-4,6-dideoxy-D-galactose => CoA + dTDP-4-acetamido-4,6-dideoxy-D-galactose + H+ in the cytoplasm. dTDP-4-amino-4,6-dideoxy-D-glucose acetyltransferase (EC 2.3.1.210), encoded by KPBAA1705_RS02430.
- dTDP-4-dehydro-6-deoxy-alpha-D-glucose(2-) => dTDP-4-dehydro-6-deoxy-L-mannose(2-) in the cytoplasm. DTDP-4-Dehydrorhamnose 3, 5-Epimerase (EC 5.1.3.13), encoded by WP_004152484.1 or KPBAA1705_RS21095.
- Myristoyllipoteichoic acid (n=24), linked, unsubstituted + 24 UDP-N-acetyl-alpha-D-glucosamine(2-) <=> 24 H+ + Myristoyllipoteichoic acid (n=24), linked, N-acetyl-D-glucosamine + 24 UDP in the cytoplasm. myristoyl-lipoteichoic acid synthesis (n=24), linked, N-acetylglucosamine substituted (EC 2.7.8.-), encoded by KPBAA1705_RS02400 or KPBAA1705_RS07045.
- Palmitoyllipoteichoic acid (n=24), linked, unsubstituted + 24 UDP-N-acetyl-alpha-D-glucosamine(2-) <=> 24 H+ + Palmitoyllipoteichoic acid (n=24), linked, N-acetyl-D-glucosamine + 24 UDP in the cytoplasm. palmitoyl-lipoteichoic acid synthesis (n=24), linked, N-acetylglucosamine substituted (EC 2.7.8.-), encoded by KPBAA1705_RS07045 or KPBAA1705_RS02400.
- Stearoyllipoteichoic acid (n=24), linked, unsubstituted + 24 UDP-N-acetyl-alpha-D-glucosamine(2-) <=> 24 H+ + Stearoyllipoteichoic acid (n=24), linked, N-acetyl-D-glucosamine + 24 UDP in the cytoplasm. stearoyl-lipoteichoic acid synthesis (n=24), linked, N-acetylglucosamine substituted (EC 2.7.8.-), encoded by KPBAA1705_RS02400 or KPBAA1705_RS07045.
- Anteisopentadecanoyllipoteichoic acid (n=24), linked, unsubstituted + 24 UDP-N-acetyl-alpha-D-glucosamine(2-) <=> Anteisopentadecanoyllipoteichoic acid (n=24), linked, N-acetyl-D-glucosamine + 24 H+ + 24 UDP in the cytoplasm. anteisopentadecanoyl-lipoteichoic acid synthesis (n=24), linked, N-acetylglucosamine substituted (EC 2.7.8.-), encoded by KPBAA1705_RS02400 or KPBAA1705_RS07045.
- Anteisoheptadecanoyllipoteichoic acid (n=24), linked, unsubstituted + 24 UDP-N-acetyl-alpha-D-glucosamine(2-) <=> Anteisoheptadecanoyllipoteichoic acid (n=24), linked, N-acetyl-D-glucosamine + 24 H+ + 24 UDP in the cytoplasm. anteisoheptadecanoyl-lipoteichoic acid synthesis (n=24), linked, N-acetylglucosamine substituted (EC 2.7.8.-), encoded by KPBAA1705_RS02400 or KPBAA1705_RS07045.
- Isotetradecanoyllipoteichoic acid (n=24), linked, unsubstituted + 24 UDP-N-acetyl-alpha-D-glucosamine(2-) <=> 24 H+ + Isotetradecanoyllipoteichoic acid (n=24), linked, N-acetyl-D-glucosamine + 24 UDP in the cytoplasm. isotetradecanoyl-lipoteichoic acid synthesis (n=24), linked, N-acetylglucosamine substituted (EC 2.7.8.-), encoded by KPBAA1705_RS02400 or KPBAA1705_RS07045.
- Isopentadecanoyllipoteichoic acid (n=24), linked, unsubstituted + 24 UDP-N-acetyl-alpha-D-glucosamine(2-) <=> 24 H+ + Isopentadecanoyllipoteichoic acid (n=24), linked, N-acetyl-D-glucosamine + 24 UDP in the cytoplasm. isopentadecanoyl-lipoteichoic acid synthesis (n=24), linked, N-acetylglucosamine substituted (EC 2.7.8.-), encoded by KPBAA1705_RS07045 or KPBAA1705_RS02400.
- Isohexadecanoyllipoteichoic acid (n=24), linked, unsubstituted + 24 UDP-N-acetyl-alpha-D-glucosamine(2-) <=> 24 H+ + Isohexadecanoyllipoteichoic acid (n=24), linked, N-acetyl-D-glucosamine + 24 UDP in the cytoplasm. isohexadecanoyl-lipoteichoic acid synthesis (n=24), linked, N-acetylglucosamine substituted (EC 2.7.8.-), encoded by KPBAA1705_RS07045 or KPBAA1705_RS02400.
- Isoheptadecanoyllipoteichoic acid (n=24), linked, unsubstituted + 24 UDP-N-acetyl-alpha-D-glucosamine(2-) <=> 24 H+ + Isoheptadecanoyllipoteichoic acid (n=24), linked, N-acetyl-D-glucosamine + 24 UDP in the cytoplasm. isoheptadecanoyl-lipoteichoic acid synthesis (n=24), linked, N-acetylglucosamine substituted (EC 2.7.8.-), encoded by KPBAA1705_RS07045 or KPBAA1705_RS02400.
- Peptidoglycan polymer (n-1 subunits) + Prenol-45n teichoic acid-alanine substituted <=> glycerol teichoic acid (n=45), linked, D-ala substituted + Undecaprenyl phosphate in the cytoplasm. Teichoic acid D-alanine substituted export, encoded by KPBAA1705_RS21065 and unknown gene.
- UDP-N-acetyl-alpha-D-glucosamine(2-) + Undecaprenyl phosphate => UMP + Undecaprenyl diphospho N-acetyl-glucosamine in the cytoplasm. UDP-N-acetylglucosamine:undecaprenylphosphate N-acetylglucosamine -1-phosphate transferase (EC 2.7.8.33), encoded by KPBAA1705_RS02400 or KPBAA1705_RS07045.
- UDP-N-acetylmuramoyl-L-alanyl-gamma-D-glutamyl-L-lysyl-D-alanyl-D-alanine + Undecaprenyl phosphate => Undecaprenyl-diphospho-N-acetylmuramoyl-L-alanyl-gamma-D-glutamyl-L-lysyl-D-alanyl-D-alanine + UMP in the cytoplasm. phospho-N-acetylmuramoyl-pentapeptide-transferase (gamma-glutamate) (EC 2.7.8.13), encoded by WP_002888562.1 or KPBAA1705_RS12790.
- Undecaprenyl-diphospho-N-acetylmuramoyl-L-alanyl-gamma-D-glutamyl-L-lysyl-D-alanyl-D-alanine + UDP-N-acetyl-alpha-D-glucosamine(2-) => H+ + Undecaprenyl-diphospho-N-acetylmuramoyl-(N-acetylglucosamine)-L-alanyl-gamma-D-glutamyl-L-lysyl-D-alanyl-D-alanine + UDP in the cytoplasm. UDP-N-acetylglucosamine-N-acetylmuramyl-(pentapeptide)pyrophosphoryl-undecaprenol N-acetylglucosamine transferase (EC 2.4.1.227), encoded by WP_002888566.1 or KPBAA1705_RS12805.
- ATP + Ammonium + Undecaprenyl-diphospho-N-acetylmuramoyl-(N-acetylglucosamine)-L-alanyl-gamma-D-glutamyl-L-lysyl-D-alanyl-D-alanine => ADP + H+ + phosphate + Undecaprenyl-diphospho-N-acetylmuramoyl-(N-acetylglucosamine)-L-alanyl-D-isoglutaminyl-L-lysyl-D-alanyl-D-alanine in the cytoplasm. glutamine synthetase (uaaGgla) (EC 6.3.1.2), encoded by KPBAA1705_RS04950.
- Undecaprenyl phosphate + UDP-N-acetylmuramoyl-L-alanyl-D-glutamyl-meso-2,6-diaminopimeloyl-D-alanyl-D-alanine => Undecaprenyl-diphospho-N-acetylmuramoyl-L-alanyl-D-glutamyl-meso-2,6-diaminopimeloyl-D-alanyl-D-alanine + UMP in the cytoplasm. phospho-N-acetylmuramoyl-pentapeptide-transferase (meso-2,6-diaminopimelate) (EC 2.7.8.13), encoded by KPBAA1705_RS12790 or WP_002888562.1.
- UDP-N-acetyl-alpha-D-glucosamine(2-) + Undecaprenyl-diphospho-N-acetylmuramoyl-L-alanyl-D-glutamyl-meso-2,6-diaminopimeloyl-D-alanyl-D-alanine => H+ + Undecaprenyl-diphospho-N-acetylmuramoyl-(N-acetylglucosamine)-L-ala-D-glu-meso-2,6-diaminopimeloyl-D-ala-D-ala + UDP in the cytoplasm. UDP-N-acetylglucosamine-N-acetylmuramyl-(pentapeptide)pyrophosphoryl-undecaprenol N-acetylglucosamine transferase (EC 2.4.1.227), encoded by KPBAA1705_RS12805 or WP_002888566.1.
- ATP + Ammonium + Undecaprenyl-diphospho-N-acetylmuramoyl-(N-acetylglucosamine)-L-ala-D-glu-meso-2,6-diaminopimeloyl-D-ala-D-ala => ADP + H+ + phosphate + Undecaprenyl-diphospho-N-acetylmuramoyl-(N-acetylglucosamine)-L-alanyl-D-glutaminyl-meso-2,6-diaminopimeloyl-D-alanyl-D-alanine in the cytoplasm. glutamine synthetase (uaagmda) (EC 6.3.1.2), encoded by KPBAA1705_RS04950.
- Peptidoglycan polymer (n-1 subunits) + H+ + Undecaprenyl-diphospho-N-acetylmuramoyl-(N-acetylglucosamine)-L-ala-D-glu-meso-2,6-diaminopimeloyl-D-ala-D-ala => Peptidoglycan polymer (n subunits) + CO2 + Undecaprenyl diphosphate in the cytoplasm. Peptidoglycan subunit synthesis, encoded by KPBAA1705_RS05200 or KPBAA1705_RS10975.
- H2O + Undecaprenyl diphosphate => H+ + phosphate + Undecaprenyl phosphate in the cytoplasm. undecaprenyl-diphosphatase (EC 3.6.1.27), encoded by WP_004144532.1 or KPBAA1705_RS23495 or WP_004141974.1.
- Peptidoglycan polymer (n-1 subunits) + Prenol-45n teichoic acid-glucose substituted <=> glycerol teichoic acid (n=45), linked, glucose substituted + Undecaprenyl phosphate in the cytoplasm. Teichoic acid glucose substituted export, encoded by KPBAA1705_RS21065 and unknown gene.
- Peptidoglycan polymer (n-1 subunits) + Prenol-45n teichoic acid <=> glycerol teichoic acid (n=45), linked, unsubstituted + Undecaprenyl phosphate in the cytoplasm. Teichoic acid unsubstituted export, encoded by unknown gene and KPBAA1705_RS21065.
- H+ + NADPH + UDP-N-acetyl-3-O-(1-carboxyvinyl)-D-glucosamine => NADP+ + UDP-N-acetylmuramate in the cytoplasm. UDP-N-acetylenolpyruvoylglucosamine reductase (EC 1.1.1.158), encoded by KPBAA1705_RS00510 or WP_002883510.1.
- L-alanine + ATP + UDP-N-acetylmuramate => ADP + H+ + phosphate + UDP-N-acetylmuramoyl-L-alanine in the cytoplasm. UDP-N-acetylmuramoyl-L-alanine synthetase (EC 6.3.2.8), encoded by KPBAA1705_RS12810 or WP_002895648.1 or WP_002903703.1.
- ATP + D-Glutamate + UDP-N-acetylmuramoyl-L-alanine => ADP + H+ + phosphate + UDP-N-acetylmuramoyl-L-alanyl-D-glutamate in the cytoplasm. UDP-N-acetylmuramoyl-L-alanyl-D-glutamate synthetase (EC 6.3.2.9), encoded by KPBAA1705_RS12795.
- ATP + L-lysine + UDP-N-acetylmuramoyl-L-alanyl-D-glutamate <=> ADP + H+ + phosphate + UDP-N-acetylmuramoyl-L-alanyl-alpha-D-glutamyl-L-lysine in the cytoplasm. UDP-N-acetylmuramoyl-L-alanyl-D-glutamate:L-lysine ligase, encoded by KPBAA1705_RS24310 or WP_002916490.1.
- meso-2,6-Diaminoheptanedioate + ATP + UDP-N-acetylmuramoyl-L-alanyl-D-glutamate => ADP + H+ + phosphate + UDP-N-acetylmuramoyl-L-alanyl-D-gamma-glutamyl-meso-2,6-diaminopimelate in the cytoplasm. UDP-N-acetylmuramoyl-L-alanyl-D-glutamyl-meso-2,6-diaminopimelate synthetase (EC 6.3.2.13), encoded by KPBAA1705_RS12780.
- D-Alanyl-D-alanine + ATP + UDP-N-acetylmuramoyl-L-alanyl-D-gamma-glutamyl-meso-2,6-diaminopimelate => ADP + H+ + phosphate + UDP-N-acetylmuramoyl-L-alanyl-D-glutamyl-meso-2,6-diaminopimeloyl-D-alanyl-D-alanine in the cytoplasm. UDP-N-acetylmuramoyl-L-alanyl-D-glutamyl-meso-2,6-diaminopimeloyl-D-alanyl-D-alanine synthetase (EC 6.3.2.15), no gene assigned.
- H+ + NADH + UDP-N-acetyl-3-O-(1-carboxyvinyl)-D-glucosamine => NAD+ + UDP-N-acetylmuramate in the cytoplasm. UDP-N-acetylmuramate:NADP+ oxidoreductase, encoded by WP_002883510.1.
- Farnesyl diphosphate + 8 Isopentenyl diphosphate => 8 Diphosphate + Undecaprenyl diphosphate in the cytoplasm. Undecaprenyl diphosphate synthase (EC 2.5.1.31), encoded by KPBAA1705_RS05315.
- 2-Octaprenyl-6-methoxy-1,4-benzoquinone + S-Adenosyl-L-methionine => 2-Octaprenyl-3-methyl-6-methoxy-1,4-benzoquinone + S-Adenosyl-L-homocysteine + H+ in the cytoplasm. URFGTT (EC 2.1.1.-), encoded by 1276652.3.5070_13.peg.